One subsystem of EMBL GEMs Lactobacillus kalixensis DSM 16043, a genome-scale metabolic model of Lactobacillus kalixensis DSM 16043: 107 reactions and 28 genes.
The model file names no subsystems; reactions are grouped by the subsystem or pathway that their identifiers have in BiGG, VMH, KEGG or MetaCyc, so a group may be only a fragment of its pathway.

1. 3-oxoacyl-[acyl-carrier-protein] reductase (n-C4:0), EC 1.1.1.100
   Acetoacetyl-ACP + H+ + NADPH <=> (3R)-3-Hydroxyacyl-[acyl-carrier protein] + NADP+  (cytosol)
   Genes: WP_057797111.1 or WP_057799617.1

2. 3-hydroxyacyl-[acyl-carrier-protein] dehydratase (n-C4:0), EC 4.2.1.58
   (3R)-3-Hydroxyacyl-[acyl-carrier protein] => But-2-enoyl-[acyl-carrier protein] + H2O  (cytosol)
   Genes: WP_057799607.1 or WP_057799622.1

3. Enoyl-[acyl-carrier-protein] reductase (NADH) (n-C4:0), EC 2.3.1.-
   But-2-enoyl-[acyl-carrier protein] + H+ + NADH => Butyryl-ACP (n-C4:0ACP) + NAD+  (cytosol)
   Genes: WP_057799630.1

4. 3-oxoacyl-[acyl-carrier-protein] synthase (n-C6:0), EC 2.3.1.86
   Butyryl-ACP (n-C4:0ACP) + H+ + Malonyl-[acyl-carrier protein] => 3-Oxohexanoyl-[acyl-carrier protein] + Acyl carrier protein + CO2  (cytosol)
   Genes: WP_057799611.1 or WP_057799618.1

5. 3-oxoacyl-[acyl-carrier-protein] reductase (n-C6:0), EC 2.3.1.86
   3-Oxohexanoyl-[acyl-carrier protein] + H+ + NADPH <=> (R)-3-Hydroxyhexanoyl-[acyl-carrier protein] + NADP+  (cytosol)
   Genes: WP_057797111.1 or WP_057799617.1

6. 3-hydroxyacyl-[acyl-carrier-protein] dehydratase (n-C6:0), EC 4.2.1.59
   (R)-3-Hydroxyhexanoyl-[acyl-carrier protein] => H2O + Trans-Hex-2-enoyl-[acyl-carrier protein]  (cytosol)
   Genes: WP_057799607.1 or WP_057799622.1

7. Enoyl-[acyl-carrier-protein] reductase (NADH) (n-C6:0), EC 2.3.1.-
   H+ + NADH + Trans-Hex-2-enoyl-[acyl-carrier protein] => Hexanoyl-ACP (n-C6:0ACP) + NAD+  (cytosol)
   Genes: WP_057799630.1

8. 3-oxoacyl-[acyl-carrier-protein] synthase (n-C8:0), EC 2.3.1.86
   H+ + Hexanoyl-ACP (n-C6:0ACP) + Malonyl-[acyl-carrier protein] => 3-Oxooctanoyl-[acyl-carrier protein] + Acyl carrier protein + CO2  (cytosol)
   Genes: WP_057799611.1 or WP_057799618.1

9. 3-oxoacyl-[acyl-carrier-protein] reductase (n-C8:0), EC 2.3.1.86
   3-Oxooctanoyl-[acyl-carrier protein] + H+ + NADPH <=> (R)-3-Hydroxyoctanoyl-[acyl-carrier protein] + NADP+  (cytosol)
   Genes: WP_057797111.1 or WP_057799617.1

10. 3-hydroxyacyl-[acyl-carrier-protein] dehydratase (n-C8:0), EC 4.2.1.59
   (R)-3-Hydroxyoctanoyl-[acyl-carrier protein] => H2O + Trans-Oct-2-enoyl-[acyl-carrier protein]  (cytosol)
   Genes: WP_057799607.1 or WP_057799622.1

11. Enoyl-[acyl-carrier-protein] reductase (NADH) (n-C8:0), EC 2.3.1.-
   H+ + NADH + Trans-Oct-2-enoyl-[acyl-carrier protein] => NAD+ + Octanoyl-ACP (n-C8:0ACP)  (cytosol)
   Genes: WP_057799630.1

12. 3-oxoacyl-[acyl-carrier-protein] synthase (n-C10:0), EC 2.3.1.86
   H+ + Malonyl-[acyl-carrier protein] + Octanoyl-ACP (n-C8:0ACP) => 3-Oxodecanoyl-[acyl-carrier protein] + Acyl carrier protein + CO2  (cytosol)
   Genes: WP_057799611.1 or WP_057799618.1

13. 3-oxoacyl-[acyl-carrier-protein] reductase (n-C10:0), EC 2.3.1.86
   3-Oxodecanoyl-[acyl-carrier protein] + H+ + NADPH <=> (R)-3-Hydroxydecanoyl-[acyl-carrier protein] + NADP+  (cytosol)
   Genes: WP_057797111.1 or WP_057799617.1

14. 3-hydroxyacyl-[acyl-carrier-protein] dehydratase (n-C10:0), EC 4.2.1.59
   (R)-3-Hydroxydecanoyl-[acyl-carrier protein] => H2O + Trans-Dec-2-enoyl-[acyl-carrier protein]  (cytosol)
   Genes: WP_057799607.1 or WP_057799622.1

15. Enoyl-[acyl-carrier-protein] reductase (NADH) (n-C10:0), EC 2.3.1.-
   H+ + NADH + Trans-Dec-2-enoyl-[acyl-carrier protein] => Decanoyl-ACP (n-C10:0ACP) + NAD+  (cytosol)
   Genes: WP_057799630.1

16. 3-oxoacyl-[acyl-carrier-protein] synthase (n-C12:0), EC 2.3.1.86
   Decanoyl-ACP (n-C10:0ACP) + H+ + Malonyl-[acyl-carrier protein] => 3-Oxododecanoyl-[acyl-carrier protein] + Acyl carrier protein + CO2  (cytosol)
   Genes: WP_057799611.1 or WP_057799618.1

17. 3-oxoacyl-[acyl-carrier-protein] reductase (n-C12:0), EC 2.3.1.86
   3-Oxododecanoyl-[acyl-carrier protein] + H+ + NADPH <=> (R)-3-Hydroxydodecanoyl-[acyl-carrier protein] + NADP+  (cytosol)
   Genes: WP_057797111.1 or WP_057799617.1

18. 3-hydroxyacyl-[acyl-carrier-protein] dehydratase (n-C12:0), EC 4.2.1.59
   (R)-3-Hydroxydodecanoyl-[acyl-carrier protein] => H2O + Trans-Dodec-2-enoyl-[acyl-carrier protein]  (cytosol)
   Genes: WP_057799607.1 or WP_057799622.1

19. Enoyl-[acyl-carrier-protein] reductase (NADH) (n-C12:0), EC 2.3.1.-
   H+ + NADH + Trans-Dodec-2-enoyl-[acyl-carrier protein] => Dodecanoyl-ACP (n-C12:0ACP) + NAD+  (cytosol)
   Genes: WP_057799630.1

20. 3-oxoacyl-[acyl-carrier-protein] synthase (n-C14:0), EC 2.3.1.86
   Dodecanoyl-ACP (n-C12:0ACP) + H+ + Malonyl-[acyl-carrier protein] => 3-Oxotetradecanoyl-[acyl-carrier protein] + Acyl carrier protein + CO2  (cytosol)
   Genes: WP_057799611.1 or WP_057799618.1

21. 3-oxoacyl-[acyl-carrier-protein] reductase (n-C14:0), EC 2.3.1.86
   3-Oxotetradecanoyl-[acyl-carrier protein] + H+ + NADPH <=> (R)-3-Hydroxytetradecanoyl-[acyl-carrier protein] + NADP+  (cytosol)
   Genes: WP_057797111.1 or WP_057799617.1

22. 3-hydroxyacyl-[acyl-carrier-protein] dehydratase (n-C14:0), EC 4.2.1.59
   (R)-3-Hydroxytetradecanoyl-[acyl-carrier protein] => H2O + Trans-Tetradec-2-enoyl-[acyl-carrier protein]  (cytosol)
   Genes: WP_057799607.1 or WP_057799622.1

23. Enoyl-[acyl-carrier-protein] reductase (NADH) (n-C14:0), EC 2.3.1.-
   H+ + NADH + Trans-Tetradec-2-enoyl-[acyl-carrier protein] => Myristoyl-ACP (n-C14:0ACP) + NAD+  (cytosol)
   Genes: WP_057799630.1

24. 3-oxoacyl-[acyl-carrier-protein] synthase (n-C16:0), EC 2.3.1.86
   H+ + Malonyl-[acyl-carrier protein] + Myristoyl-ACP (n-C14:0ACP) => 3-Oxohexadecanoyl-[acyl-carrier protein] + Acyl carrier protein + CO2  (cytosol)
   Genes: WP_057799611.1 or WP_057799618.1

25. 3-oxoacyl-[acyl-carrier-protein] reductase (n-C16:0), EC 2.3.1.86
   3-Oxohexadecanoyl-[acyl-carrier protein] + H+ + NADPH <=> R-3-hydroxypalmitoyl-[acyl-carrier protein] + NADP+  (cytosol)
   Genes: WP_057797111.1 or WP_057799617.1

26. 3-hydroxyacyl-[acyl-carrier-protein] dehydratase (n-C16:0), EC 4.2.1.59
   R-3-hydroxypalmitoyl-[acyl-carrier protein] => H2O + Trans-Hexadec-2-enoyl-[acyl-carrier protein]  (cytosol)
   Genes: WP_057799607.1 or WP_057799622.1

27. Enoyl-[acyl-carrier-protein] reductase (NADH) (n-C16:0), EC 1.3.1.9
   H+ + NADH + Trans-Hexadec-2-enoyl-[acyl-carrier protein] => NAD+ + Palmitoyl-ACP (n-C16:0ACP)  (cytosol)
   Genes: WP_057799630.1

28. 3-oxoacyl-[acyl-carrier-protein] synthase (n-C18:0), EC 2.3.1.41
   H+ + Malonyl-[acyl-carrier protein] + Palmitoyl-ACP (n-C16:0ACP) => 3-Oxooctadecanoyl-[acyl-carrier protein] + Acyl carrier protein + CO2  (cytosol)
   Genes: WP_057799611.1 or WP_057799618.1

29. 3-oxoacyl-[acyl-carrier-protein] reductase (n-C18:0), EC 1.1.1.100
   3-Oxooctadecanoyl-[acyl-carrier protein] + H+ + NADPH <=> (R)-3-Hydroxyoctadecanoyl-[acyl-carrier protein] + NADP+  (cytosol)
   Genes: WP_057797111.1 or WP_057799617.1

30. 3-hydroxyacyl-[acyl-carrier-protein] dehydratase (n-C18:0), EC 4.2.1.61
   (R)-3-Hydroxyoctadecanoyl-[acyl-carrier protein] => H2O + Trans-octadec-2-enoyl-[acyl-carrier protein]  (cytosol)
   Genes: WP_057799607.1 or WP_057799622.1

31. Enoyl-[acyl-carrier-protein] reductase (NADH) (n-C18:0), EC 1.3.1.9
   H+ + NADH + Trans-octadec-2-enoyl-[acyl-carrier protein] => NAD+ + Octadecanoyl-ACP (n-C18:0ACP)  (cytosol)
   Genes: WP_057799630.1

32. Enoyl-[acyl-carrier-protein] reductase (NADPH) (n-C18:0), EC 1.3.1.10
   H+ + NADPH + Trans-octadec-2-enoyl-[acyl-carrier protein] => NADP+ + Octadecanoyl-ACP (n-C18:0ACP)  (cytosol)
   Genes: WP_057799630.1

33. Acyl-[acyl-carrier-protein] synthetase (n-C14:0), EC 6.2.1.20
   Acyl carrier protein + ATP + Tetradecanoate (n-C14:0) => AMP + Myristoyl-ACP (n-C14:0ACP) + Diphosphate  (cytosol)

34. Acyl-[acyl-carrier-protein] synthetase  (n-C14:1), EC 6.2.1.20
   Acyl carrier protein + ATP + Tetradecenoate (n-C14:1) => AMP + Diphosphate + Cis-tetradec-7-enoyl-[acyl-carrier protein] (n-C14:1)  (cytosol)

35. 3-oxoacyl-[acyl-carrier-protein] synthase (n-C16:1), EC 2.3.1.41
   H+ + Malonyl-[acyl-carrier protein] + Cis-tetradec-7-enoyl-[acyl-carrier protein] (n-C14:1) => 3-oxo-cis-palm-9-eoyl-[acyl-carrier protein] + Acyl carrier protein + CO2  (cytosol)
   Genes: WP_057799611.1 or WP_057799618.1

36. 3-oxoacyl-[acyl-carrier-protein] reductase (n-C16:1), EC 1.1.1.100
   3-oxo-cis-palm-9-eoyl-[acyl-carrier protein] + H+ + NADPH => (R)-3-hydroxy-cis-palm-9-eoyl-[acyl-carrier protein] + NADP+  (cytosol)
   Genes: WP_057797111.1 or WP_057799617.1

37. 3-hydroxyacyl-[acyl-carrier-protein] dehydratase (n-C16:1), EC 4.2.1.61
   (R)-3-hydroxy-cis-palm-9-eoyl-[acyl-carrier protein] => H2O + Trans-3-cis-9-palmitoleoyl-[acyl-carrier protein]  (cytosol)
   Genes: WP_057799607.1 or WP_057799622.1

38. Enoyl-[acyl-carrier-protein] reductase (NADH) (n-C16:1), EC 1.3.1.9
   H+ + NADH + Trans-3-cis-9-palmitoleoyl-[acyl-carrier protein] => Cis-hexadec-9-enoyl-[acyl-carrier protein] (n-C16:1) + NAD+  (cytosol)
   Genes: WP_057799630.1

39. 3-oxoacyl-[acyl-carrier-protein] synthase (n-C18:1), EC 2.3.1.179
   H+ + Cis-hexadec-9-enoyl-[acyl-carrier protein] (n-C16:1) + Malonyl-[acyl-carrier protein] => 3-oxo-cis-vacc-11-enoyl-[acyl-carrier protein] + Acyl carrier protein + CO2  (cytosol)
   Genes: WP_057799611.1 or WP_057799618.1

40. 3-oxoacyl-[acyl-carrier-protein] reductase (n-C18:1), EC 1.1.1.100
   3-oxo-cis-vacc-11-enoyl-[acyl-carrier protein] + H+ + NADPH => (R)-3-hydroxy-cis-vacc-11-enoyl-[acyl-carrier protein] + NADP+  (cytosol)
   Genes: WP_057797111.1 or WP_057799617.1

41. 3-hydroxyacyl-[acyl-carrier-protein] dehydratase (n-C18:1), EC 4.2.1.61
   (R)-3-hydroxy-cis-vacc-11-enoyl-[acyl-carrier protein] => H2O + Trans-3-cis-11-vacceoyl-[acyl-carrier protein]  (cytosol)
   Genes: WP_057799607.1 or WP_057799622.1

42. Enoyl-[acyl-carrier-protein] reductase (NADH) (n-C18:1), EC 1.3.1.9
   H+ + NADH + Trans-3-cis-11-vacceoyl-[acyl-carrier protein] => NAD+ + Cis-octadec-11-enoyl-[acyl-carrier protein] (n-C18:1)  (cytosol)
   Genes: WP_057799630.1

43. Enoyl-[acyl-carrier-protein] reductase (NADPH) (n-C18:1), EC 1.3.1.10
   H+ + NADPH + Trans-3-cis-11-vacceoyl-[acyl-carrier protein] => NADP+ + Cis-octadec-11-enoyl-[acyl-carrier protein] (n-C18:1)  (cytosol)
   Genes: WP_057799630.1

44. Acyl-[acyl-carrier-protein] synthetase  (n-C16:0), EC 6.2.1.20
   Acyl carrier protein + ATP + Hexadecanoate (n-C16:0) => AMP + Palmitoyl-ACP (n-C16:0ACP) + Diphosphate  (cytosol)

45. Acyl-[acyl-carrier-protein] synthetase  (n-C16:1)
   Acyl carrier protein + ATP + Hexadecenoate (n-C16:1) => AMP + Cis-hexadec-9-enoyl-[acyl-carrier protein] (n-C16:1) + Diphosphate  (cytosol)

46. Acyl-[acyl-carrier-protein] synthetase  (n-C18:1)
   Acyl carrier protein + ATP + Octadecenoate (n-C18:1) => AMP + Cis-octadec-11-enoyl-[acyl-carrier protein] (n-C18:1) + Diphosphate  (cytosol)

47. Acyl-[acyl-carrier-protein] synthetase  (n-C18:0), EC 6.2.1.20
   Acyl carrier protein + ATP + Octadecanoate (n-C18:0) => AMP + Octadecanoyl-ACP (n-C18:0ACP) + Diphosphate  (cytosol)

48. Acyl-[acyl-carrier-protein] synthetase  (n-C12:0), EC 6.2.1.
   Acyl carrier protein + ATP + Dodecanoate (n-C12:0) => AMP + Dodecanoyl-ACP (n-C12:0ACP) + Diphosphate  (cytosol)

49. Enoyl-[acyl-carrier-protein] reductase (NADPH) (n-C16:1), EC 1.3.1.10
   H+ + NADPH + Trans-3-cis-9-palmitoleoyl-[acyl-carrier protein] => Cis-hexadec-9-enoyl-[acyl-carrier protein] (n-C16:1) + NADP+  (cytosol)
   Genes: WP_057799630.1

50. Enoyl-[acyl-carrier-protein] reductase (NADPH) (n-C16:0), EC 1.3.1.10
   H+ + NADPH + Trans-Hexadec-2-enoyl-[acyl-carrier protein] => NADP+ + Palmitoyl-ACP (n-C16:0ACP)  (cytosol)
   Genes: WP_057799630.1

51. Enoyl-[acyl-carrier-protein] reductase (NADPH) (n-C14:0), EC 2.3.1.86
   H+ + NADPH + Trans-Tetradec-2-enoyl-[acyl-carrier protein] => Myristoyl-ACP (n-C14:0ACP) + NADP+  (cytosol)
   Genes: WP_057799630.1

52. Enoyl-[acyl-carrier-protein] reductase (NADPH) (n-C12:0), EC 2.3.1.86
   H+ + NADPH + Trans-Dodec-2-enoyl-[acyl-carrier protein] => Dodecanoyl-ACP (n-C12:0ACP) + NADP+  (cytosol)
   Genes: WP_057799630.1

53. Enoyl-[acyl-carrier-protein] reductase (NADPH) (n-C10:0), EC 2.3.1.86
   H+ + NADPH + Trans-Dec-2-enoyl-[acyl-carrier protein] => Decanoyl-ACP (n-C10:0ACP) + NADP+  (cytosol)
   Genes: WP_057799630.1

54. Trans-2-decenoyl-ACP isomerase
   Trans-Dec-2-enoyl-[acyl-carrier protein] <=> Cis-dec-3-enoyl-[acyl-carrier protein] (n-C10:1)  (cytosol)
   Genes: WP_057799607.1

55. 3-oxoacyl-[acyl-carrier-protein] synthase (n-C12:1), EC 2.3.1.41
   Cis-dec-3-enoyl-[acyl-carrier protein] (n-C10:1) + H+ + Malonyl-[acyl-carrier protein] => 3-oxo-cis-dodec-5-enoyl-[acyl-carrier protein] + Acyl carrier protein + CO2  (cytosol)
   Genes: WP_057799611.1 or WP_057799618.1

56. 3-oxoacyl-[acyl-carrier-protein] reductase (n-C12:1), EC 1.1.1.100
   3-oxo-cis-dodec-5-enoyl-[acyl-carrier protein] + H+ + NADPH => (R)-3-hydroxy-cis-dodec-5-enoyl-[acyl-carrier protein] + NADP+  (cytosol)
   Genes: WP_057797111.1 or WP_057799617.1

57. 3-hydroxyacyl-[acyl-carrier-protein] dehydratase (n-C12:1), EC 4.2.1.61
   (R)-3-hydroxy-cis-dodec-5-enoyl-[acyl-carrier protein] => H2O + Trans-3-cis-5-dodecenoyl-[acyl-carrier protein]  (cytosol)
   Genes: WP_057799607.1 or WP_057799622.1

58. Enoyl-[acyl-carrier-protein] reductase (NADH) (n-C12:1), EC 1.3.1.9
   H+ + NADH + Trans-3-cis-5-dodecenoyl-[acyl-carrier protein] => Cis-dodec-5-enoyl-[acyl-carrier protein] (n-C12:1) + NAD+  (cytosol)
   Genes: WP_057799630.1

59. 3-oxoacyl-[acyl-carrier-protein] synthase (n-C14:1), EC 2.3.1.41
   Cis-dodec-5-enoyl-[acyl-carrier protein] (n-C12:1) + H+ + Malonyl-[acyl-carrier protein] => 3-oxo-cis-myristol-7-eoyl-[acyl-carrier protein] + Acyl carrier protein + CO2  (cytosol)
   Genes: WP_057799611.1 or WP_057799618.1

60. 3-oxoacyl-[acyl-carrier-protein] reductase (n-C14:1), EC 1.1.1.100
   3-oxo-cis-myristol-7-eoyl-[acyl-carrier protein] + H+ + NADPH => (R)-3-hydroxy-cis-myristol-7-eoyl-[acyl-carrier protein] + NADP+  (cytosol)
   Genes: WP_057797111.1 or WP_057799617.1

61. 3-hydroxyacyl-[acyl-carrier-protein] dehydratase (n-C14:1), EC 4.2.1.61
   (R)-3-hydroxy-cis-myristol-7-eoyl-[acyl-carrier protein] => H2O + Trans-3-cis-7-myristoleoyl-[acyl-carrier protein]  (cytosol)
   Genes: WP_057799607.1 or WP_057799622.1

62. Enoyl-[acyl-carrier-protein] reductase (NADH) (n-C14:1), EC 1.3.1.9
   H+ + NADH + Trans-3-cis-7-myristoleoyl-[acyl-carrier protein] => NAD+ + Cis-tetradec-7-enoyl-[acyl-carrier protein] (n-C14:1)  (cytosol)
   Genes: WP_057799630.1

63. Enoyl-[acyl-carrier-protein] reductase (NADPH) (n-C14:1), EC 1.3.1.10
   H+ + NADPH + Trans-3-cis-7-myristoleoyl-[acyl-carrier protein] => NADP+ + Cis-tetradec-7-enoyl-[acyl-carrier protein] (n-C14:1)  (cytosol)
   Genes: WP_057799630.1

64. Enoyl-[acyl-carrier-protein] reductase (NADPH) (n-C12:1), EC 1.3.1.10
   H+ + NADPH + Trans-3-cis-5-dodecenoyl-[acyl-carrier protein] => Cis-dodec-5-enoyl-[acyl-carrier protein] (n-C12:1) + NADP+  (cytosol)
   Genes: WP_057799630.1

65. Enoyl-[acyl-carrier-protein] reductase (NADPH) (n-C8:0), EC 2.3.1.86
   H+ + NADPH + Trans-Oct-2-enoyl-[acyl-carrier protein] => NADP+ + Octanoyl-ACP (n-C8:0ACP)  (cytosol)
   Genes: WP_057799630.1

66. Enoyl-[acyl-carrier-protein] reductase (NADPH) (n-C6:0), EC 2.3.1.86
   H+ + NADPH + Trans-Hex-2-enoyl-[acyl-carrier protein] => Hexanoyl-ACP (n-C6:0ACP) + NADP+  (cytosol)
   Genes: WP_057799630.1

67. Enoyl-[acyl-carrier-protein] reductase (NADPH) (n-C4:0), EC 2.3.1.86
   But-2-enoyl-[acyl-carrier protein] + H+ + NADPH => Butyryl-ACP (n-C4:0ACP) + NADP+  (cytosol)
   Genes: WP_057799630.1

68. D-alanine-D-alanine ligase (reversible), EC 6.3.2.4
   2 D-Alanine + ATP <=> ADP + D-Alanyl-D-alanine + H+ + Phosphate  (cytosol)
   Genes: WP_057798700.1

69. UDP-N-acetylmuramoyl-L-alanyl-D-glutamyl-meso-2,6-diaminopimeloyl-D-alanyl-D-alanine synthetase, EC 6.3.2.10
   D-Alanyl-D-alanine + ATP + UDP-N-acetylmuramoyl-L-alanyl-D-gamma-glutamyl-meso-2,6-diaminopimelate => ADP + H+ + Phosphate + UDP-N-acetylmuramoyl-L-alanyl-D-glutamyl-meso-2,6-diaminopimeloyl-D-alanyl-D-alanine  (cytosol)
   Genes: WP_057798451.1

70. Phospho-N-acetylmuramoyl-pentapeptide-transferase (meso-2,6-diaminopimelate), EC 2.7.8.13
   Undecaprenyl phosphate + UDP-N-acetylmuramoyl-L-alanyl-D-glutamyl-meso-2,6-diaminopimeloyl-D-alanyl-D-alanine => Undecaprenyl-diphospho-N-acetylmuramoyl-L-alanyl-D-glutamyl-meso-2,6-diaminopimeloyl-D-alanyl-D-alanine + UMP  (cytosol)
   Genes: WP_057797186.1

71. UDP-N-acetylglucosamine-N-acetylmuramyl-(pentapeptide)pyrophosphoryl-undecaprenol N-acetylglucosamine transferase, EC 2.4.1.227
   UDP-N-acetyl-D-glucosamine + Undecaprenyl-diphospho-N-acetylmuramoyl-L-alanyl-D-glutamyl-meso-2,6-diaminopimeloyl-D-alanyl-D-alanine => H+ + Undecaprenyl-diphospho-N-acetylmuramoyl-(N-acetylglucosamine)-L-ala-D-glu-meso-2,6-diaminopimeloyl-D-ala-D-ala + UDP  (cytosol)
   Genes: WP_057797184.1

72. Ethanolamine ammonia-lyase, EC 4.3.1.7
   Ethanolamine => Acetaldehyde + Ammonium  (cytosol)

73. Fatty-acid-CoA thioesterase (dodecanoate), EC 3.1.2.2
   Dodecanoyl-CoA (n-C12:0CoA) + H2O => CoA + Dodecanoate (n-C12:0) + H+  (cytosol)

74. Fatty-acid-CoA thioesterase (octadecenoate)
   H2O + Octadecenoyl-CoA (n-C18:1CoA) => CoA + H+ + Octadecenoate (n-C18:1)  (cytosol)

75. Fatty-acid-CoA thioesterase (hexanoate)
   H2O + Hexanoyl-CoA (n-C6:0CoA) => CoA + H+ + Hexanoate (n-C6:0)  (cytosol)

76. Fatty-acid-CoA ligase (tetradecenoate transport via vectoral Co-A coupling)
   ATP [cytosol] + CoA [cytosol] + H+ [periplasm] + Tetradecenoate (n-C14:1) [periplasm] => AMP [cytosol] + H+ [cytosol] + Diphosphate [cytosol] + Tetradecenoyl-CoA (n-C14:1CoA) [cytosol]

77. Fatty-acid-CoA thioesterase (tetradecenoate)
   H2O + Tetradecenoyl-CoA (n-C14:1CoA) => CoA + H+ + Tetradecenoate (n-C14:1)  (cytosol)

78. Fatty-acid-CoA ligase (hexadecanoate transport via vectoral Co-A coupling)
   ATP [cytosol] + CoA [cytosol] + H+ [periplasm] + Hexadecanoate (n-C16:0) [periplasm] => AMP [cytosol] + H+ [cytosol] + Palmitoyl-CoA (n-C16:0CoA) [cytosol] + Diphosphate [cytosol]

79. Fatty-acid-CoA ligase (hexadecenoate transport via vectoral Co-A coupling)
   ATP [cytosol] + CoA [cytosol] + H+ [periplasm] + Hexadecenoate (n-C16:1) [periplasm] => AMP [cytosol] + H+ [cytosol] + Hexadecenoyl-CoA (n-C16:1CoA) [cytosol] + Diphosphate [cytosol]

80. Fatty-acid-CoA thioesterase (hexadecenoate)
   H2O + Hexadecenoyl-CoA (n-C16:1CoA) => CoA + H+ + Hexadecenoate (n-C16:1)  (cytosol)

81. Glucosamine-1-phosphate N-acetyltransferase, EC 2.3.1.157
   Acetyl-CoA + D-Glucosamine 1-phosphate => N-Acetyl-D-glucosamine 1-phosphate + CoA + H+  (cytosol)
   Genes: WP_057798168.1

82. UDP-N-acetylglucosamine diphosphorylase, EC 2.7.7.23
   N-Acetyl-D-glucosamine 1-phosphate + H+ + UTP => Diphosphate + UDP-N-acetyl-D-glucosamine  (cytosol)
   Genes: WP_057798168.1

83. UDP-N-acetylglucosamine 1-carboxyvinyltransferase, EC 2.5.1.7
   Phosphoenolpyruvate + UDP-N-acetyl-D-glucosamine => Phosphate + UDP-N-acetyl-3-O-(1-carboxyvinyl)-D-glucosamine  (cytosol)
   Genes: WP_057798188.1

84. UDP-N-acetylenolpyruvoylglucosamine reductase, EC 1.3.1.98
   H+ + NADPH + UDP-N-acetyl-3-O-(1-carboxyvinyl)-D-glucosamine => NADP+ + UDP-N-acetylmuramate  (cytosol)
   Genes: WP_057798333.1

85. UDP-N-acetylmuramoyl-L-alanine synthetase, EC 6.3.2.8
   L-Alanine + ATP + UDP-N-acetylmuramate => ADP + H+ + Phosphate + UDP-N-acetylmuramoyl-L-alanine  (cytosol)
   Genes: WP_057797081.1

86. UDP-N-acetylmuramoyl-L-alanyl-D-glutamate synthetase, EC 6.3.2.9
   ATP + D-Glutamate + UDP-N-acetylmuramoyl-L-alanine => ADP + H+ + Phosphate + UDP-N-acetylmuramoyl-L-alanyl-D-glutamate  (cytosol)
   Genes: WP_057797185.1

87. UDP-N-acetylmuramoyl-L-alanyl-D-glutamyl-meso-2,6-diaminopimelate synthetase, EC 6.3.2.13
   Meso-2,6-Diaminoheptanedioate + ATP + UDP-N-acetylmuramoyl-L-alanyl-D-glutamate => ADP + H+ + Phosphate + UDP-N-acetylmuramoyl-L-alanyl-D-gamma-glutamyl-meso-2,6-diaminopimelate  (cytosol)
   Genes: WP_057797226.1 or WP_057797631.1

88. Alpha-D-glucose cytidylyltransferase, EC 2.7.7.33
   CTP + D-Glucose 1-phosphate + H+ <=> Diphosphate + CDP-glucose  (cytosol)

89. CDP glucose 4 6 dehydratase, EC 4.2.1.45
   CDP-glucose => H2O + CDP-4-dehydro-6-deoxy-D-glucose  (cytosol)

90. CDP 4 dehydro 6 deoxyglucose reductase
   H+ + NADH + CDP-4-dehydro-6-deoxy-D-glucose => H2O + NAD+ + CDP-4-dehydro-3-6-dideoxy-D-glucose  (cytosol)

91. CDP abequose synthase
   H+ + NADH + CDP-4-dehydro-3-6-dideoxy-D-glucose => NAD+ + CDP-abequose  (cytosol)

92. Glucose-1-phosphate thymidylyltransferase, EC 2.7.7.24
   DTTP + D-Glucose 1-phosphate + H+ => DTDPglucose + Diphosphate  (cytosol)
   Genes: WP_057800093.1

93. DTDPglucose 4,6-dehydratase, EC 4.2.1.46
   DTDPglucose => DTDP-4-dehydro-6-deoxy-D-glucose + H2O  (cytosol)
   Genes: WP_057800091.1

94. DTDP-4-dehydrorhamnose 3,5-epimerase, EC 5.1.3.13
   DTDP-4-dehydro-6-deoxy-D-glucose => DTDP-4-dehydro-6-deoxy-L-mannose  (cytosol)
   Genes: WP_057800094.1

95. DTDP-4-dehydrorhamnose reductase, EC 1.1.1.133
   DTDP-4-dehydro-6-deoxy-L-mannose + H+ + NADPH => DTDP-L-rhamnose + NADP+  (cytosol)
   Genes: WP_057800097.1

96. UTP-glucose-1-phosphate uridylyltransferase (irreversible), EC 2.7.7.9
   D-Glucose 1-phosphate + H+ + UTP => Diphosphate + UDPglucose  (cytosol)
   Genes: WP_057797402.1 or WP_057799888.1

97. Glutamine-fructose-6-phosphate transaminase, EC 2.6.1.16
   D-Fructose 6-phosphate + L-Glutamine => D-Glucosamine 6-phosphate + L-Glutamate  (cytosol)
   Genes: WP_057798352.1

98. Phosphoglucosamine mutase, EC 5.4.2.10
   D-Glucosamine 1-phosphate <=> D-Glucosamine 6-phosphate  (cytosol)
   Genes: WP_057798350.1

99. Glutamate racemase, EC 5.1.1.3
   D-Glutamate <=> L-Glutamate  (cytosol)
   Genes: WP_057797354.1

100. Mannose-1-phosphate guanylyltransferase (GDP), EC 2.7.7.22
   GDP + H+ + D-Mannose 1-phosphate => GDP-D-mannose + Phosphate  (cytosol)

101. Murein polymerizing transglycosylase
   2 Undecaprenyl-diphospho-N-acetylmuramoyl-(N-acetylglucosamine)-L-ala-D-glu-meso-2,6-diaminopimeloyl-D-ala-D-ala => 2 H+ + Two linked disacharide pentapeptide murein units (uncrosslinked, middle of chain) + 2 Undecaprenyl diphosphate  (extracellular space)
   Genes: WP_083478002.1

102. Murein crosslinking transpeptidase 1A:(A2pm->D-ala) (periplasm)
   Two linked disacharide pentapeptide murein units (uncrosslinked, middle of chain) => D-Alanine + Two disacharide linked murein units, pentapeptide crosslinked tetrapeptide (A2pm->D-ala) (middle of chain)  (extracellular space)
   Genes: WP_083478002.1

103. Murein crosslinking transpeptidase 1B:(A2pm->A2pm) (periplasm)
   Two linked disacharide pentapeptide murein units (uncrosslinked, middle of chain) => D-Alanyl-D-alanine + Two disacharide linked murein units, pentapeptide corsslinked tripeptide (A2pm->A2pm) (middle of chain)  (extracellular space)
   Genes: WP_083478002.1

104. Murein polymerizing transglycosylase 2 (three linked units)
   Two linked disacharide pentapeptide murein units (uncrosslinked, middle of chain) + Undecaprenyl-diphospho-N-acetylmuramoyl-(N-acetylglucosamine)-L-ala-D-glu-meso-2,6-diaminopimeloyl-D-ala-D-ala => H+ + Three linked disacharide pentapeptide murein units (uncrosslinked, middle of chain) + Undecaprenyl diphosphate  (extracellular space)
   Genes: WP_083478002.1

105. Murein crosslinking transpeptidase 1A:(A2pm->D-ala) (periplasm)
   Three linked disacharide pentapeptide murein units (uncrosslinked, middle of chain) => 2 D-Alanine + Three disacharide linked murein units (pentapeptide crosslinked tetrapeptide (A2pm->D-ala) tetrapeptide corsslinked tetrapeptide (A2pm->D-ala)) (middle of chain)  (extracellular space)
   Genes: WP_083478002.1

106. O-antigen Acetyl-Transferase
   Acetyl-CoA + Undecaprenyl diphosphate galactose-rhamnose-mannose-abequose => CoA + Undecaprenyl diphosphate galactose-rhamnose-mannose-abequose-acetyl  (cytosol)

107. Undecaprenyl-diphosphatase
   H2O + Undecaprenyl diphosphate => H+ + Phosphate + Undecaprenyl phosphate  (cytosol)

Subsystem: Cell Envelope Biosynthesis